AGORA2 Escherichia coli DEC10E: Fatty acid oxidation
Organism: Escherichia coli DEC10E
21 reactions and 21 genes.

1. acetyl-CoA C-acyltransferase (butanoyl-CoA) (r) (ACACT2r), EC 2.3.1.16
   Acetyl-CoA + Butanoyl-CoA <=> 3-Oxohexanoyl-CoA + CoA  (cytosol)
   Genes: (BE83_RS04095 or BE83_RS11050 or BE83_RS11680 or WP_000438743.1 or WP_000531954.1) or (WP_000656022.1 or BE83_RS04095 or BE83_RS11050 or BE83_RS11680 or WP_000786527.1 or BE83_RS08815)

2. acetyl-CoA C-acyltransferase (hexanoyl-CoA) (r) (ACACT3r), EC 2.3.1.16
   Acetyl-CoA + Hexanoyl-CoA (n-C6:0CoA) <=> 3-Oxooctanoyl-CoA + CoA  (cytosol)
   Genes: WP_000438743.1 or WP_000531954.1 or BE83_RS11680 or BE83_RS11050 or BE83_RS04095

3. acetyl-CoA C-acyltransferase (octanoyl-CoA) (r) (ACACT4r), EC 2.3.1.16
   Acetyl-CoA + Octanoyl-CoA (n-C8:0CoA) <=> 3-Oxodecanoyl-CoA + CoA  (cytosol)
   Genes: BE83_RS11050 or BE83_RS04095 or BE83_RS11680 or WP_000531954.1 or WP_000438743.1

4. acetyl-CoA C-acyltransferase (decanoyl-CoA) (r) (ACACT5r), EC 2.3.1.16
   Acetyl-CoA + Decanoyl-CoA (n-C10:0CoA) <=> 3-Oxododecanoyl-CoA + CoA  (cytosol)
   Genes: WP_000438743.1 or WP_000531954.1 or BE83_RS11680 or BE83_RS11050 or BE83_RS04095

5. acetyl-CoA C-acyltransferase (dodecanoyl-CoA) (r) (ACACT6r), EC 2.3.1.16
   Acetyl-CoA + Dodecanoyl-CoA (n-C12:0CoA) <=> 3-Oxotetradecanoyl-CoA + CoA  (cytosol)
   Genes: WP_000531954.1 or WP_000438743.1 or BE83_RS11680 or BE83_RS04095 or BE83_RS11050

6. acetyl-CoA C-acyltransferase (tetradecanoyl-CoA) (r) (ACACT7r), EC 2.3.1.16
   Acetyl-CoA + Tetradecanoyl-CoA (n-C14:0CoA) <=> 3-oxopalmitoyl-CoA(4-) + CoA  (cytosol)
   Genes: BE83_RS11050 or BE83_RS04095 or BE83_RS11680 or WP_000531954.1 or WP_000438743.1

7. O-Acylcarnitine acylhydrolase (ACAH)
   H2O + O-Acylcarnitine <=> R total + L-Carnitine + H+  (cytosol)
   Genes: WP_000815435.1 or BE83_RS19280

8. crotonobetainyl-CoA: carnitine CoA transferase (CRNCBCT), EC 2.8.3.21
   L-Carnitine + crotonobetainyl-CoA <=> L-Carnitinyl-CoA + crotonobetaine  (cytosol)
   Genes: BE83_RS23080

9. Butyrobetainyl-CoA conversion to crotonobetainyl-CoA (BBTCOAOX)
   gamma-butyrobetainyl-CoA + NAD+ <=> crotonobetainyl-CoA + H+ + NADH  (cytosol)

10. Acylcoa Hydrolase, Cis, Cis-11, 14-Eicosadienoyl Coenzyme A (CE4843HYDc)
   cis,cis-11,14-eicosadienoyl-CoA + H2O => CoA + Cis,Cis-11,14-Eicosadienoic Acid + H+  (cytosol)
   Genes: BE83_RS12100 or BE83_RS21520

11. (13Z,16Z)-Docosadi-13,16-enoyl-CoA hydrolase (DCOAH)
   (13Z,16Z)-Docosadi-13,16-enoyl-CoA + H2O <=> CoA + 13,16-Docosadienoic acid + 2 H+  (cytosol)
   Genes: BE83_RS21520 or BE83_RS12100

12. fatty-acyl-ACP hydrolase (FA80ACPHi), EC 3.1.2.21
   H2O + Octanoyl-ACP (n-C8:0ACP) => acyl carrier protein + H+ + octanoate (n-C8:0)  (cytosol)
   Genes: BE83_RS12100 or BE83_RS21520

13. Acetyl Coenzyme A Acp Transacylase (ACOATA), EC 2.3.1.38
   acyl carrier protein + Acetyl-CoA <=> Acetyl-ACP + CoA  (cytosol)
   Genes: BE83_RS17510 and BE83_RS17490

14. fatty-acyl-ACP hydrolase (FAACPH)
   Decanoyl-ACP (n-C10:0ACP) + H2O <=> acyl carrier protein + caprate + H+  (cytosol)
   Genes: BE83_RS12100 or BE83_RS21520

15. Malonyl Coenzyme A-Acp Transacylase (MCOATA), EC 2.3.1.85
   acyl carrier protein + Malonyl-CoA <=> CoA + Malonyl-[acyl-carrier protein]  (cytosol)
   Genes: BE83_RS17505

16. (3S)-3-Hydroxyacyl-CoA:NAD+ oxidoreductase (HACLCOAOR)
   (S)-3-Hydroxyacyl-CoA + NAD+ <=> 3-Oxoacyl-CoA + H+ + NADH  (cytosol)
   Genes: BE83_RS04100 or BE83_RS11055

17. Palmitoyl Coenzyme A Hydrolase (HMR_0366), EC 3.1.2.2
   clupanodonyl CoA + H2O => clupanodonic acid + CoA + H+  (cytosol)
   Genes: BE83_RS12100 or BE83_RS21520

18. Palmitoyl Coenzyme A Hydrolase (HMR_0382), EC 3.1.2.2
   11Z,14Z,17Z-Eicosatrienoyl Coenzyme A + H2O => 11,14,17-Eicosatrienoic acid + CoA + H+  (cytosol)
   Genes: BE83_RS21520 or BE83_RS12100

19. Palmitoyl Coenzyme A Hydrolase (HMR_0414), EC 3.1.2.2
   adrenyl coenzyme A + H2O => adrenic acid + CoA + H+  (cytosol)
   Genes: BE83_RS21520 or BE83_RS12100

20. Palmitoyl-CoA:retinol O-acyltransferase (PCOAAT)
   O2 + Palmitoyl-CoA (n-C16:0CoA) + All-trans-Retinol => Retinyl Palmitate + CoA + H2O  (cytosol)
   Genes: WP_000086722.1 or BE83_RS11360

21. (5-Glutamyl)-Peptide:Amino-Acid 5-Glutamyltransferase Arachidonic Acid Metabolism (r0641), EC 3.4.19.14
   H2O + leukotriene C4(2-) <=> L-glutamate + Leukotriene D4  (cytosol)
   Genes: WP_000513775.1